One subsystem of Lreu_ca_gp_0531 (Lactobacillus_reuteri_MM41A_GEM), a genome-scale metabolic model of Limosilactobacillus reuteri: 4 reactions and 2 genes.
The model file names no subsystems; reactions are grouped by the subsystem or pathway that their identifiers have in BiGG, VMH, KEGG or MetaCyc, so a group may be only a fragment of its pathway.

reaction | equation | compartment | EC | gene rule | PMID
Catechol 2 3 dioxygenase | Catechol + O2 -> 2-Hydroxymuconate semialdehyde | cytosol | 1.13.11.2 | - | -
2 Hydroxymuconate semialdehyde | 2-Hydroxymuconate semialdehyde + H2O + Nicotinamide adenine dinucleotide -> 2-Hydroxymuconate + 3 H+ + Nicotinamide adenine dinucleotide - reduced | cytosol | 1.2.1.85 | - | -
4 oxalocrotonate tautomerase | 2-Hydroxymuconate <-> 4-oxalocrotonate | cytosol | 5.3.2.6 | G_MBLCLPDI_01193 | -
4 oxalocrotonate decarboxylase | H+ + 4-oxalocrotonate -> CO2 + 2-Oxopent-4-enoate | cytosol | - | G_MBLCLPDI_00859 | -

Genes: G_MBLCLPDI_00859, G_MBLCLPDI_01193

Subsystem: Aromatic Compounds Degradation, Toluene Pathway